Heme and Siroheme Biosynthesis in Legionella pneumophila subsp. pneumophila str. Philadelphia 1
Subsystem of Legionella pneumophila subsp. pneumophila str. Philadelphia 1 SEED model (ModelSEED/ProjectNotebooks), a genome-scale metabolic model of Legionella pneumophila subsp. pneumophila str. Philadelphia 1. It holds 9 reactions and 8 genes.

reaction | equation | compartment | EC | gene rule | PMID
5-Aminolevulinate hydro-lyase(adding 5-aminolevulinate and | 2 5-Aminolevulinate -> 2 H2O + H+ + Porphobilinogen | cytosol | 4.2.1.24 | peg.643 | -
Porphobilinogen ammonia-lyase (polymerizing) | H2O + 4 Porphobilinogen -> 4 NH3 + Hydroxymethylbilane | cytosol | 2.5.1.61 | peg.2683 | -
Hydroxymethylbilane hydro-lyase(cyclizing) | Hydroxymethylbilane <-> H2O + UroporphyrinogenIII | cytosol | 4.2.1.75 | peg.2684 | -
Uroporphyrinogen-III carboxy-lyase | 4 H+ + UroporphyrinogenIII <-> 4 CO2 + CoproporphyrinogenIII | cytosol | 4.1.1.37 | peg.864 | -
Coproporphyrinogen:oxygen oxidoreductase(decarboxylating) | O2 + 2 H+ + CoproporphyrinogenIII <-> 2 H2O + 2 CO2 + ProtoporphyrinogenIX | cytosol | 1.3.3.3 | peg.2393 | -
Uroporphyrinogen I carboxy-lyase | 4 H+ + UroporphyrinogenI <-> 4 CO2 + CoproporphyrinogenI | cytosol | 4.1.1.37 | peg.864 | -
L-glutamate-semialdehyde: NADP+ | NADPH + H+ + L-Glutamyl-tRNA-Glu <-> NADP + L-Glutamate1-semialdehyde + tRNA-Glu | cytosol | 1.2.1.70 | peg.70 | -
(S)-4-Amino-5-oxopentanoate 4,5-aminomutase | 5-Aminolevulinate <-> L-Glutamate1-semialdehyde | cytosol | 5.4.3.8 | peg.350 | -
Protoporphyrin ferro-lyase | Protoporphyrin + Fe2+ <-> Heme + 2 H+ | cytosol | 4.99.1.1 | peg.2025 | -

Genes: peg.643, peg.2684, peg.864, peg.2683, peg.2393, peg.70, peg.2025, peg.350